# De Novo Triacylglycerol Biosynthesis TG(18:1(11Z)/22:5(7Z,10Z,13Z,16Z,19Z)/18:1(9Z)) (SMP0154948, PW156617)

Organism: Bos taurus
Category: Metabolite Pathway / Metabolic
Propagated by homology from SMP0022102

## Summary
A triglyceride (TG, triacylglycerol, TAG, or triacylglyceride) is an ester derived from glycerol and three fatty acids. Triglycerides are the main constituents of body fat in humans and other animals, as well as vegetable fat. They are also present in the blood to enable the bidirectional transference of adipose fat and blood glucose from the liver, and are a major component of human skin oils. (Wikipedia) De novo biosynthesis of triglycerides is also known as the phosphatidic acid pathway, and it is mainly associated with the liver and adipose tissue. All membrane-localized enzymes are coloured dark green in the image. First, dihydroxyacetone phosphate (or glycerone phosphate) from glycolysis is used by the cytosolic enzyme glycerol-3-phosphate dehydrogenase [NAD(+)] to synthesize sn-glycerol 3-phosphate. Second, the mitochondrial outer membrane enzyme glycerol-3-phosphate acyltransferase esterifies an acyl-group to the sn-1 position of sn-glycerol 3-phosphate to form 1-acyl-sn-glycerol 3-phosphate (lysophosphatidic acid or LPA). The next three steps are localized to the endoplasmic reticulum membrane. The enzyme 1-acyl-sn-glycerol-3-phosphate acyltransferase converts LPA into phosphatidic acid (1,2-diacyl-sn-glycerol 3-phosphate) by esterifying an acyl-group to the sn-2 position of the glycerol backbone. Next, magnesium-dependent phosphatidate phosphatase catalyzes the conversion of phosphatidic acid into diacylglycerol. Last, the enzyme diacylglycerol O-acyltransferase synthesizes triacylglycerol from diacylglycerol and a fatty acyl-CoA.

## Proteins
Glycerol-3-phosphate dehydrogenase [NAD(+)], cytoplasmic (GPD1, Q5EA88)

## Metabolites
cis-Vaccenoyl-CoA; Clupanodonoyl-CoA; Coenzyme A; DG(18:1(11Z)/22:5(7Z,10Z,13Z,16Z,19Z)/0:0); Dihydroxyacetone phosphate; Glycerol 3-phosphate; Hydrogen Ion; LysoPA(18:1(11Z)/0:0); NAD; NADH; Oleoyl-CoA; PA(18:1(11Z)/22:5(7Z,10Z,13Z,16Z,19Z)); Phosphate; TG(18:1(11Z)/22:5(7Z,10Z,13Z,16Z,19Z)/18:1(9Z)); Water

## Reactions among these elements
1. Dihydroxyacetone phosphate + NADH => Glycerol 3-phosphate + NAD; enzyme: Glycerol-3-phosphate dehydrogenase [NAD(+)], cytoplasmic (GPD1)
2. cis-Vaccenoyl-CoA + Glycerol 3-phosphate => Coenzyme A + LysoPA(18:1(11Z)/0:0); enzyme: Glycerol-3-phosphate acyltransferase (GNPAT), glycerol-3-phosphate acyltransferase
3. LysoPA(18:1(11Z)/0:0) + Clupanodonoyl-CoA => Coenzyme A + PA(18:1(11Z)/22:5(7Z,10Z,13Z,16Z,19Z)); enzyme: 1-Acyl-sn-glycerol-3-phosphate acyltransferase (AGPAT1)
4. PA(18:1(11Z)/22:5(7Z,10Z,13Z,16Z,19Z)) + Water => DG(18:1(11Z)/22:5(7Z,10Z,13Z,16Z,19Z)/0:0) + Phosphate; enzyme: Phosphatidate phosphatase
5. DG(18:1(11Z)/22:5(7Z,10Z,13Z,16Z,19Z)/0:0) + Oleoyl-CoA => TG(18:1(11Z)/22:5(7Z,10Z,13Z,16Z,19Z)/18:1(9Z)) + Coenzyme A; enzyme: Diacylglycerol O-acyltransferase

## References
PMID 16305752, PMID 16276094, PMID 11860120, PMID 19393038, PMID 11827942, PMID 12077321